AGORA2 Streptococcus mutans TCI 268: Purine synthesis
Organism: Streptococcus mutans TCI 268
8 reactions and 14 genes.

reaction | equation | compartment | EC | gene rule | PMID
adenylsuccinate lyase | N6-(1,2-Dicarboxyethyl)-AMP <-> AMP + Fumarate | cytosol | 4.3.2.2 | (KC3_RS0100255 or WP_019320612.1) or (KC3_RS0100255 or WP_019320612.1) | -
adenylosuccinate lyase | (S)-2-[5-Amino-1-(5-phospho-D-ribosyl)imidazole-4-carboxamido]succinate <-> 5-Amino-1-(5-Phospho-D-ribosyl)imidazole-4-carboxamide + Fumarate | cytosol | 4.3.2.2 | (KC3_RS0100255 or WP_019320612.1) or (KC3_RS0100255 or WP_019320612.1) | -
Phosphoribosylaminoimidazole carboxylase | 5-amino-1-(5-phospho-D-ribosyl)imidazole + ATP + Bicarbonate -> 5-amino-1-(5-phospho-D-ribosyl)imidazole-4-carboxylate + ADP + H+ + phosphate | cytosol | 4.1.1.21 | KC3_RS0100245 and KC3_RS0100240 | -
phosphoribosylaminoimidazolesuccinocarboxamide synthase | 5-amino-1-(5-phospho-D-ribosyl)imidazole-4-carboxylate + L-aspartate + ATP -> (S)-2-[5-Amino-1-(5-phospho-D-ribosyl)imidazole-4-carboxamido]succinate + ADP + H+ + phosphate | cytosol | 6.3.2.6 | KC3_RS0100165 | -
Glutamine Phosphoribosyldiphosphate Amidotransferase | L-glutamine + H2O + 5-Phospho-alpha-D-ribose 1-diphosphate -> L-glutamate + Diphosphate + 5-Phospho-beta-D-ribosylamine | cytosol | 2.4.2.14 | (purF or KC3_RS0100180) or (trpD or KC3_RS0102280) | -
phosphoribosylglycinamide synthetase | ATP + Glycine + 5-Phospho-beta-D-ribosylamine -> ADP + N1-(5-Phospho-D-ribosyl)glycinamide + H+ + phosphate | cytosol | 6.3.4.13 | WP_002289613.1 or KC3_RS0100230 | -
phosphoribosylglycinamide formyltransferase, irreversible | 10-Formyltetrahydrofolate + N1-(5-Phospho-D-ribosyl)glycinamide -> N2-Formyl-N1-(5-phospho-D-ribosyl)glycinamide + H+ + 5,6,7,8-Tetrahydrofolate | cytosol | 2.1.2.2 | (WP_002267558.1 or KC3_RS0100195) or (WP_002267558.1 or KC3_RS0100195) | -
Phosphoribosylformylglycinamidine Synthase | ATP + N2-Formyl-N1-(5-phospho-D-ribosyl)glycinamide + L-glutamine + H2O -> ADP + 2-(Formamido)-N1-(5-phospho-D-ribosyl)acetamidine + L-glutamate + H+ + phosphate | cytosol | 6.3.5.3 | KC3_RS0100170 and KC3_RS0100170 and unknown gene | -